Escherichia_50 (cgj-tang/MAMBO_MCMC_run): L-idonate degradation
Organism: an organism or community that the file does not name
3 reactions and 2 genes.
The model file names no subsystems; reactions are grouped by the subsystem or pathway that their identifiers have in BiGG, VMH, KEGG or MetaCyc, so a group may be only a fragment of its pathway.

1. L-Idonate:NADP oxidoreductase, EC 1.1.1.128, 1.1.1.264
   NADP + L-Idonate <-> NADPH + H+ + 5-Dehydrogluconate  (cytosol_0)
   Genes: kb|g.3211.peg.2659

2. L-Idonate:NAD oxidoreductase, EC 1.1.1.264, 1.1.1.366
   NAD + L-Idonate <-> NADH + H+ + 5-Dehydrogluconate  (cytosol_0)
   Genes: kb|g.3211.peg.2659

3. D-Gluconate:NADP+ 5-oxidoreductase, EC 1.1.1.69
   NADP + GLCN <-> NADPH + H+ + 5-Dehydrogluconate  (cytosol_0)
   Genes: kb|g.3211.peg.2282

Genes: kb|g.3211.peg.2659, kb|g.3211.peg.2282